Valine, leucine and isoleucine degradation in an organism or community that the file does not name
Subsystem of comModel (ruirnunes/MicrobialCommunity), a genome-scale metabolic model of an organism or community that the file does not name. It holds 16 reactions and 28 genes.
The model file names no subsystems; reactions are grouped by the subsystem or pathway that their identifiers have in BiGG, VMH, KEGG or MetaCyc, so a group may be only a fragment of its pathway.

1. (S)-3-Methyl-2-oxopentanoic acid + L-Glutamate <=> L-Isoleucine + 2-Oxoglutarate (R02199__cytop_acaldus)
   (S)-3-Methyl-2-oxopentanoic acid + L-Glutamate <=> L-Isoleucine + 2-Oxoglutarate  (cytoplasmic)
   Genes: Atc_1972_acaldus

2. 3-Methyl-2-oxobutanoic acid + L-Glutamate <=> L-Valine + 2-Oxoglutarate (R01214__cytop_acaldus)
   L-Glutamate + 3-Methyl-2-oxobutanoic acid <=> L-Valine + 2-Oxoglutarate  (cytoplasmic)
   Genes: Atc_1972_acaldus

3. 4-Methyl-2-oxopentanoate + L-Glutamate <=> L-Leucine + 2-Oxoglutarate (R01090__cytop_acaldus)
   4-Methyl-2-oxopentanoate + L-Glutamate <=> L-Leucine + 2-Oxoglutarate  (cytoplasmic)
   Genes: Atc_1972_acaldus

4. 2-Methylbutanoyl-CoA:(acceptor) oxidoreductase (R03172__cytop_aferrooxidans)
   FAD + (S)-2-Methylbutanoyl-CoA => 2-Methylbut-2-enoyl-CoA + FADH2  (cytoplasmic)
   Genes: Afer_0305_aferrooxidans or Afer_1770_aferrooxidans

5. (2S,3S)-3-Hydroxy-2-methylbutanoyl-CoA <=> 2-Methylbut-2-enoyl-CoA + H2O (R04204__cytop_aferrooxidans)
   (2S,3S)-3-Hydroxy-2-methylbutanoyl-CoA <=> 2-Methylbut-2-enoyl-CoA + H2O  (cytoplasmic)
   Genes: Afer_1779_aferrooxidans or Afer_1374_aferrooxidans or Afer_1373_aferrooxidans or Afer_1375_aferrooxidans or Afer_0222_aferrooxidans or Afer_0587_aferrooxidans or Afer_1527_aferrooxidans

6. Propanoyl-CoA + Acetyl-CoA <=> CoA + 2-Methylacetoacetyl-CoA (R00927__cytop_aferrooxidans)
   Propanoyl-CoA + Acetyl-CoA <=> 2-Methylacetoacetyl-CoA + CoA  (cytoplasmic)
   Genes: Afer_0261_aferrooxidans or Afer_0085_aferrooxidans or Afer_1370_aferrooxidans or Afer_0106_aferrooxidans

7. (2S,3S)-3-Hydroxy-2-methylbutanoyl-CoA + NAD+ <=> 2-Methylacetoacetyl-CoA + NADH + H+ (R04203__cytop_aferrooxidans)
   (2S,3S)-3-Hydroxy-2-methylbutanoyl-CoA + NAD+ <=> 2-Methylacetoacetyl-CoA + NADH + H+  (cytoplasmic)
   Genes: Afer_1779_aferrooxidans or Afer_0222_aferrooxidans or Afer_1527_aferrooxidans or Afer_0715_aferrooxidans or Afer_0715_aferrooxidans or Afer_1375_aferrooxidans

8. (R)-Methylmalonyl-CoA <=> Succinyl-CoA (R00833__cytop_aferrooxidans)
   (R)-Methylmalonyl-CoA <=> Succinyl-CoA  (cytoplasmic)
   Genes: Afer_0726_aferrooxidans or Afer_0223_aferrooxidans or (Afer_0223_aferrooxidans and Afer_1791_aferrooxidans) or Afer_1791_aferrooxidans or (Afer_0726_aferrooxidans and Afer_0223_aferrooxidans)

9. (R)-Methylmalonyl-CoA <=> (S)-Methylmalonyl-CoA (R02765__cytop_aferrooxidans)
   (R)-Methylmalonyl-CoA <=> (S)-Methylmalonyl-CoA  (cytoplasmic)
   Genes: Afer_0104_aferrooxidans

10. ATP + Propanoyl-CoA + HCO3- => ADP + Orthophosphate + (S)-Methylmalonyl-CoA (R01859__cytop_aferrooxidans)
   Propanoyl-CoA + ATP + HCO3- + H+ => ADP + Orthophosphate + (S)-Methylmalonyl-CoA  (cytoplasmic)
   Genes: Afer_1346_aferrooxidans or Afer_1031_aferrooxidans or Afer_0231_aferrooxidans or (Afer_1346_aferrooxidans and Afer_0730_aferrooxidans) or (Afer_1346_aferrooxidans and Afer_1032_aferrooxidans) or (Afer_0730_aferrooxidans and Afer_0231_aferrooxidans) or (Afer_1032_aferrooxidans and Afer_0231_aferrooxidans) or (Afer_0730_aferrooxidans and Afer_0582_aferrooxidans) or (Afer_1032_aferrooxidans and Afer_0582_aferrooxidans)

11. L-Isoleucine + 2-Oxoglutarate <=> (S)-3-Methyl-2-oxopentanoic acid + L-Glutamate (R02199__cytop_aferrooxidans)
   L-Isoleucine + 2-Oxoglutarate <=> (S)-3-Methyl-2-oxopentanoic acid + L-Glutamate  (cytoplasmic)
   Genes: Afer_1537_aferrooxidans

12. L-Valine + 2-Oxoglutarate <=> 3-Methyl-2-oxobutanoic acid + L-Glutamate (R01214__cytop_aferrooxidans)
   L-Valine + 2-Oxoglutarate <=> L-Glutamate + 3-Methyl-2-oxobutanoic acid  (cytoplasmic)
   Genes: Afer_1537_aferrooxidans

13. L-Leucine + 2-Oxoglutarate <=> 4-Methyl-2-oxopentanoate + L-Glutamate (R01090__cytop_aferrooxidans)
   L-Leucine + 2-Oxoglutarate <=> 4-Methyl-2-oxopentanoate + L-Glutamate  (cytoplasmic)
   Genes: Afer_1537_aferrooxidans

14. (S)-3-Methyl-2-oxopentanoic acid + Thiamin diphosphate <=> 2-Methyl-1-hydroxybutyl-ThPP + CO2 (R07603__cytop_aferrooxidans)
   Thiamin diphosphate + (S)-3-Methyl-2-oxopentanoic acid <=> 2-Methyl-1-hydroxybutyl-ThPP + CO2  (cytoplasmic)
   Genes: Afer_0824_aferrooxidans or Afer_0823_aferrooxidans

15. rxn07435 (R07604__cytop_aferrooxidans)
   Enzyme N6-(lipoyl)lysine + 2-Methyl-1-hydroxybutyl-ThPP <=> Thiamin diphosphate + [Dihydrolipoyllysine-residue (2-methylpropanoyl)transferase] S-(2-methylbutanoyl)dihydrolipoyllysine  (cytoplasmic)
   Genes: Afer_0824_aferrooxidans or Afer_0823_aferrooxidans

16. (S)-2-methylbutanoyl-CoA:enzyme N6-(dihydrolipoyl)lysine (R03174__cytop_aferrooxidans)
   (S)-2-Methylbutanoyl-CoA + Enzyme N6-(dihydrolipoyl)lysine <=> CoA + [Dihydrolipoyllysine-residue (2-methylpropanoyl)transferase] S-(2-methylbutanoyl)dihydrolipoyllysine  (cytoplasmic)